One subsystem of Hyphomicrobium-nitrativorans (paromita98/RECONSTRUCTION-OF-GENOME-SCALE-METABOLIC-MODEL), a genome-scale metabolic model of Hyphomicrobium nitrativorans: 10 reactions.

reaction | equation | compartment | EC | gene rule | PMID
alpha-D-Glucose 1-phosphate 1,6-phosphomutase | Glucose-1-phosphate <-> D-glucose-6-phosphate | cytosol | 5.4.2.2, 2.7.5.1 | - | -
D-Ribose 1,5-phosphomutase | Ribose 1-phosphate <-> ribose-5-phosphate | cytosol | 5.4.2.2, 2.7.5.1 | - | -
dTTP:alpha-D-glucose-1-phosphate thymidylyltransferase | Glucose-1-phosphate + TTP <-> PPi + dTDPglucose | cytosol | 2.7.7.24 | - | -
dTDPglucose 4,6-hydro-lyase | dTDPglucose -> H2O + dTDP-4-oxo-6-deoxy-D-glucose | cytosol | 4.2.1.46 | - | -
dTDP-4-dehydro-6-deoxy-D-glucose 3,5-epimerase | dTDP-4-oxo-6-deoxy-D-glucose <-> dTDP-4-oxo-L-rhamnose | cytosol | 5.1.3.13 | - | -
dTDP-6-deoxy-L-mannose:NADP+ 4-oxidoreductase | NADP + dTDP-rhamnose <-> H+ + NADPH + dTDP-4-oxo-L-rhamnose | cytosol | 1.1.1.133 | - | -
alpha-D-Hexose 1-phosphate 1,6-phosphomutase | alpha-D-Hexose 1-phosphate <-> alpha-D-Hexose 6-phosphate | cytosol | 5.4.2.2, 2.7.5.1 | - | -
dTDP-6-deoxy-L-mannose:NADP+ 4-oxidoreductase | NADP + GDP-L-rhamnose <-> H+ + NADPH + GDP-4-oxo-L-rhamnose | cytosol | 1.1.1.133 | - | -
alpha-D-glucose 1,6-phosphomutase | Glucose-1-phosphate <-> beta-D-Glucose 6-phosphate | cytosol | 5.4.2.2, 2.7.5.1 | - | -
D-Ribose 1,5-phosphomutase | Ribose 1-phosphate <-> alpha-D-Ribose 5-phosphate | cytosol | 5.4.2.2, 2.7.5.1 | - | -

Subsystem: dTDP-L-rhamnose biosynthesis